Pathway: Metabolic pathways - Pseudoalteromonas marina (part 6 of 7)
KEGG pathway pmaa01100
Organism: Pseudoalteromonas marina (Prokaryotes > Bacteria > other Gammaproteobacteria > Pseudoalteromonas)
Genes are placed on KEGG's reference pathway by orthology. The organism may not use every step.

Further reactions
* Folate <=> Tetrahydrofolate. Tetrahydrofolate + 2 NADP+ <=> Folate + 2 NADPH + 2 H+ (R00940, EC 1.5.1.3). Catalysed by dihydrofolate reductase: CPA52_02150.
* Dihydrofolate <=> Folate. Dihydrofolate + NADP+ <=> Folate + NADPH + H+ (R02236, EC 1.5.1.3). Catalysed by dihydrofolate reductase: CPA52_02150.
* Thiosulfate <=> Sulfite. Thiosulfate + Cyanide ion <=> Sulfite + Thiocyanate (R01931, EC 2.8.1.1). Catalysed by thiosulfate/3-mercaptopyruvate sulfurtransferase: CPA52_13780; thiosulfate sulfurtransferase: CPA52_03625; thiosulfate sulfurtransferase: CPA52_15070.
* P1,P4-Bis(5'-adenosyl)tetraphosphate <=> ADP. P1,P4-Bis(5'-adenosyl)tetraphosphate + H2O <=> 2 ADP (R00125, EC 3.6.1.41). Catalysed by bis(5'-nucleosyl)-tetraphosphatase (symmetrical): CPA52_02225.
* Adenosine <=> Adenine. Adenosine + Orthophosphate <=> Adenine + alpha-D-Ribose 1-phosphate (R01561, EC 2.4.2.1). Catalysed by purine-nucleoside/S-methyl-5'-thioadenosine phosphorylase / adenosine deaminase: CPA52_11410; purine/pyrimidine-nucleoside phosphorylase: CPA52_12355.
* AMP <=> Adenine. AMP + Diphosphate <=> Adenine + 5-Phospho-alpha-D-ribose 1-diphosphate (R00190, EC 2.4.2.7). Catalysed by adenine phosphoribosyltransferase: CPA52_09845.
* ATP <=> AMP. ATP + H2O <=> AMP + Diphosphate (R00087, EC 3.6.1.9). Catalysed by nucleoside triphosphate diphosphatase: CPA52_12010.
* ATP <=> 3',5'-Cyclic AMP. ATP <=> 3',5'-Cyclic AMP + Diphosphate (R00089, EC 4.6.1.1). Catalysed by adenylate cyclase: CPA52_14120.
* 3',5'-Cyclic AMP <=> AMP. 3',5'-Cyclic AMP + H2O <=> AMP (R00191, EC 3.1.4.53). Catalysed by 3',5'-cyclic-AMP phosphodiesterase: CPA52_02540.
* dATP <=> dADP. dATP + Pyruvate <=> dADP + Phosphoenolpyruvate (R01138, EC 2.7.1.40). Catalysed by pyruvate kinase: pyk.
* dADP <=> dAMP. ATP + dAMP <=> ADP + dADP (R01547, EC 2.7.4.3). Catalysed by adenylate kinase: CPA52_09810.
* dAMP <=> Deoxyadenosine. dAMP + H2O <=> Deoxyadenosine + Orthophosphate (R02088, EC 3.1.3.5). Catalysed by 5'/3'-nucleotidase: CPA52_12275; 5'-nucleotidase / UDP-sugar diphosphatase: CPA52_04450.
* Deoxyadenosine <=> Deoxyinosine. Deoxyadenosine + H2O <=> Deoxyinosine + Ammonia (R02556, EC 3.5.4.4). Catalysed by adenosine deaminase: CPA52_00610.
* L-Methionine <=> Methanethiol. L-Methionine + H2O <=> Methanethiol + Ammonia + 2-Oxobutanoate (R00654, EC 4.4.1.11). Catalysed by methionine-gamma-lyase: megL (CPA52_05055).
* L-Methionine <=> L-Methionine S-oxide. L-Methionine + Thioredoxin disulfide + H2O <=> L-Methionine S-oxide + Thioredoxin (R02025, EC 1.8.4.14). Catalysed by L-methionine (R)-S-oxide reductase: CPA52_08865, CPA52_11320.
* Cob(I)yrinate a,c diamide <=> Adenosyl cobyrinate a,c diamide. Cob(I)yrinate a,c diamide + ATP <=> Adenosyl cobyrinate a,c diamide + Triphosphate (R05220, EC 2.5.1.17). Catalysed by cob(I)alamin adenosyltransferase: cobO.
* 1-(5'-Phosphoribosyl)-5-amino-4-imidazolecarboxamide <=> 5-Amino-4-imidazolecarboxyamide. 1-(5'-Phosphoribosyl)-5-amino-4-imidazolecarboxamide + Diphosphate <=> 5-Amino-4-imidazolecarboxyamide + 5-Phospho-alpha-D-ribose 1-diphosphate (R04378, EC 2.4.2.7). Catalysed by adenine phosphoribosyltransferase: CPA52_09845.
* IMP <=> Inosine. ATP + Inosine <=> ADP + IMP (R01131, EC 2.7.1.73). Catalysed by inosine kinase: CPA52_03530.
* Dimethylallyl diphosphate <=> tRNA containing 6-isopentenyladenosine. Dimethylallyl diphosphate + tRNA adenine <=> Diphosphate + tRNA containing 6-isopentenyladenosine (R01122, EC 2.5.1.75). Catalysed by tRNA dimethylallyltransferase: CPA52_01485.
* 3-Methyl-2-oxobutanoic acid <=> L-Valine. L-Valine + Pyruvate <=> 3-Methyl-2-oxobutanoic acid + L-Alanine (R01215, EC 2.6.1.66). Catalysed by valine--pyruvate aminotransferase: CPA52_09015; alanine-synthesizing transaminase: CPA52_07130.
* 3-Methyl-2-oxobutanoic acid <=> L-Valine. L-Valine + H2O + NAD+ <=> 3-Methyl-2-oxobutanoic acid + Ammonia + NADH + H+ (R01434, EC 1.4.1.9). Catalysed by leucine dehydrogenase: CPA52_09975.
* 3-Methyl-2-oxobutanoic acid <=> [Dihydrolipoyllysine-residue (2-methylpropanoyl)transferase] S-(2-methylpropanoyl)dihydrolipoyllysine. 3-Methyl-2-oxobutanoic acid + Enzyme N6-(lipoyl)lysine <=> [Dihydrolipoyllysine-residue (2-methylpropanoyl)transferase] S-(2-methylpropanoyl)dihydrolipoyllysine + CO2 (R01701, EC 1.2.4.4). Catalysed by 2-oxoisovalerate dehydrogenase E1 component subunit alpha: CPA52_08630; 2-oxoisovalerate dehydrogenase E1 component subunit beta: CPA52_08625.
* 2-Oxobutanoate <=> 2-(alpha-Hydroxypropyl)thiamine diphosphate. 2-Oxobutanoate + Thiamin diphosphate <=> 2-(alpha-Hydroxypropyl)thiamine diphosphate + CO2 (R10996, EC 1.2.4.4). Catalysed by 2-oxoisovalerate dehydrogenase E1 component subunit alpha: CPA52_08630; 2-oxoisovalerate dehydrogenase E1 component subunit beta: CPA52_08625.
* 2-(alpha-Hydroxypropyl)thiamine diphosphate <=> Enzyme N6-(S-propyldihydrolipoyl)lysine. 2-(alpha-Hydroxypropyl)thiamine diphosphate + Enzyme N6-(lipoyl)lysine <=> Enzyme N6-(S-propyldihydrolipoyl)lysine + Thiamin diphosphate (R10997, EC 1.2.4.4). Catalysed by 2-oxoisovalerate dehydrogenase E1 component subunit alpha: CPA52_08630; 2-oxoisovalerate dehydrogenase E1 component subunit beta: CPA52_08625.
* (S)-3-Methyl-2-oxopentanoic acid <=> L-Isoleucine. L-Isoleucine + NAD+ + H2O <=> (S)-3-Methyl-2-oxopentanoic acid + Ammonia + NADH + H+ (R02196, EC 1.4.1.9). Catalysed by leucine dehydrogenase: CPA52_09975.
* (S)-3-Methyl-2-oxopentanoic acid <=> [Dihydrolipoyllysine-residue (2-methylpropanoyl)transferase] S-(2-methylbutanoyl)dihydrolipoyllysine. (S)-3-Methyl-2-oxopentanoic acid + Enzyme N6-(lipoyl)lysine <=> [Dihydrolipoyllysine-residue (2-methylpropanoyl)transferase] S-(2-methylbutanoyl)dihydrolipoyllysine + CO2 (R04225, EC 1.2.4.4). Catalysed by 2-oxoisovalerate dehydrogenase E1 component subunit alpha: CPA52_08630; 2-oxoisovalerate dehydrogenase E1 component subunit beta: CPA52_08625.
* (S)-2-Methylbutanoyl-CoA <=> [Dihydrolipoyllysine-residue (2-methylpropanoyl)transferase] S-(2-methylbutanoyl)dihydrolipoyllysine. (S)-2-Methylbutanoyl-CoA + Enzyme N6-(dihydrolipoyl)lysine <=> CoA + [Dihydrolipoyllysine-residue (2-methylpropanoyl)transferase] S-(2-methylbutanoyl)dihydrolipoyllysine (R03174, EC 2.3.1.168). Catalysed by 2-oxoisovalerate dehydrogenase E2 component (dihydrolipoyl transacylase): CPA52_08620.
* alpha-D-Glucose <=> D-Fructose (R00878, EC 5.3.1.5). Catalysed by xylose isomerase: xylA (CPA52_09250).
* D-Fructose 1-phosphate <=> Glycerone phosphate. D-Fructose 1-phosphate <=> Glycerone phosphate + D-Glyceraldehyde (R02568, EC 4.1.2.13). Catalysed by fructose-bisphosphate aldolase, class II: CPA52_10475, CPA52_12735.
* alpha-D-Glucose <=> beta-D-Glucose (R01602, EC 5.1.3.3). Catalysed by aldose 1-epimerase: CPA52_01105.
* beta-D-Glucose <=> beta-D-Glucose 6-phosphate. ATP + beta-D-Glucose <=> ADP + beta-D-Glucose 6-phosphate (R01600, EC 2.7.1.2). Catalysed by glucokinase: glk.
* alpha-D-Glucose <=> Dextrin. Dextrin + H2O <=> D-Glucose + Dextrin (R01791, EC 3.2.1.3). Catalysed by glucoamylase: CPA52_07305.
* alpha-D-Glucose 6-phosphate <=> alpha-D-Glucose. Protein N(pi)-phospho-L-histidine + D-Glucose <=> Protein histidine + alpha-D-Glucose 6-phosphate (R02738, EC 2.7.1.199). Catalysed by sugar PTS system EIIA component: CPA52_07175.
* CTP <=> CMP. CTP + H2O <=> CMP + Diphosphate (R00515, EC 3.6.1.9, 3.6.1.-). Catalysed by nucleoside triphosphate diphosphatase: CPA52_12010; nucleoside triphosphate pyrophosphatase: CPA52_14220.
* CMP <=> Cytidine. CMP + H2O <=> Cytidine + Orthophosphate (R00511, EC 3.1.3.5, 3.1.3.-). Catalysed by 5'/3'-nucleotidase: CPA52_12275; pyrimidine 5'-nucleotidase: CPA52_13250; 5'-nucleotidase / UDP-sugar diphosphatase: CPA52_04450.
* Cytidine <=> Cytosine. Cytidine + Orthophosphate <=> Cytosine + alpha-D-Ribose 1-phosphate (R02296, EC 2.4.2.2). Catalysed by purine/pyrimidine-nucleoside phosphorylase: CPA52_12355.
* CDP <=> CMP. ATP + CMP <=> ADP + CDP (R00512, EC 2.7.4.25). Catalysed by CMP/dCMP kinase: CPA52_07660.
* dCTP <=> dUTP. dCTP + H2O <=> dUTP + Ammonia (R02325, EC 3.5.4.13). Catalysed by dCTP deaminase: CPA52_07110.
* dUDP <=> dUMP. ATP + dUMP <=> ADP + dUDP (R02098, EC 2.7.4.9). Catalysed by dTMP kinase: CPA52_06360.
* Glutaconyl-1-CoA <=> Crotonoyl-CoA. Glutaconyl-1-CoA <=> Crotonoyl-CoA + CO2 (R03028, EC 1.3.8.6, 7.2.4.5). Catalysed by carboxybiotin decarboxylase: CPA52_02885.
* L-Serine <=> D-Serine (R00589, EC 5.1.1.10). Catalysed by amino-acid racemase: CPA52_04140.
* L-Serine <=> Dehydroalanine. L-Serine <=> Dehydroalanine + H2O (R00590, EC 4.3.1.17). Catalysed by L-serine dehydratase: CPA52_09995.
* L-Serine <=> 5,10-Methylenetetrahydromethanopterin. L-Serine + 5,6,7,8-Tetrahydromethanopterin <=> 5,10-Methylenetetrahydromethanopterin + Glycine + H2O (R09099, EC 2.1.2.1). Catalysed by glycine hydroxymethyltransferase: glyA.
* N-Acetyl-D-glucosamine <=> N-Acetyl-alpha-D-glucosamine 1-phosphate. N-Acetyl-D-glucosamine + ATP <=> N-Acetyl-alpha-D-glucosamine 1-phosphate + ADP (R08968, EC 2.7.1.162, 2.7.1.-). Catalysed by N-acetylmuramate 1-kinase: CPA52_02255.
* Uroporphyrinogen I <=> Coproporphyrinogen I. Uroporphyrinogen I <=> Coproporphyrinogen I + 4 CO2 (R04972, EC 4.1.1.37). Catalysed by uroporphyrinogen decarboxylase: CPA52_15435.
* Heme <=> Heme O. Heme + H2O + trans,trans-Farnesyl diphosphate <=> Heme O + Diphosphate (R07411, EC 2.5.1.141). Catalysed by heme o synthase: CPA52_15290.
* Heme O <=> Heme A. Heme O + H2O + 2 Acceptor <=> Heme A + 2 Reduced acceptor (R07412, EC 1.17.99.9). Catalysed by heme a synthase: CPA52_15295.
* Hydroxyproline <=> L-1-Pyrroline-3-hydroxy-5-carboxylate. Hydroxyproline + NAD+ <=> L-1-Pyrroline-3-hydroxy-5-carboxylate + NADH + H+ (R03291, EC 1.5.1.2). Catalysed by pyrroline-5-carboxylate reductase: CPA52_02460.
* Hydroxyproline <=> L-1-Pyrroline-3-hydroxy-5-carboxylate. Hydroxyproline + NADP+ <=> L-1-Pyrroline-3-hydroxy-5-carboxylate + NADPH + H+ (R03293, EC 1.5.1.2). Catalysed by pyrroline-5-carboxylate reductase: CPA52_02460.
* alpha-D-Ribose 1-phosphate <=> D-Ribose 5-phosphate (R01057, EC 5.4.2.2). Catalysed by phosphoglucomutase: CPA52_08640.
* UMP <=> UTP. UTP + H2O <=> UMP + Diphosphate (R00662, EC 3.6.1.9, 3.6.1.-). Catalysed by nucleoside triphosphate diphosphatase: CPA52_12010; nucleoside triphosphate pyrophosphatase: CPA52_14220; UTP pyrophosphatase: CPA52_05620.
* UMP <=> Uridine. UMP + H2O <=> Uridine + Orthophosphate (R00963, EC 3.1.3.5, 3.1.3.-). Catalysed by 5'/3'-nucleotidase: CPA52_12275; pyrimidine 5'-nucleotidase: CPA52_13250; 5'-nucleotidase / UDP-sugar diphosphatase: CPA52_04450.
* Riboflavin <=> FMN. FMN + H2O <=> Riboflavin + Orthophosphate (R00548, EC 3.1.3.102). Catalysed by FMN hydrolase / 5-amino-6-(5-phospho-D-ribitylamino)uracil phosphatase: CPA52_00550.
* Thiamin diphosphate <=> Thiamin monophosphate. Thiamin diphosphate + H2O <=> Thiamin monophosphate + Orthophosphate (R00615, EC 3.6.1.-). Catalysed by ribosome biogenesis GTPase / thiamine phosphate phosphatase: CPA52_13655.
* Thiamin diphosphate <=> Thiamin triphosphate. Thiamin diphosphate + ADP <=> Thiamin triphosphate + AMP (R11319, EC 2.7.4.3). Catalysed by adenylate kinase: CPA52_09810.
* Inositol 1-phosphate <=> myo-Inositol. Inositol 1-phosphate + H2O <=> myo-Inositol + Orthophosphate (R01185, EC 3.1.3.25). Catalysed by myo-inositol-1(or 4)-monophosphatase: CPA52_01775.
* Menaquinone <=> Menaquinol. Menaquinone + H+ + NADH <=> Menaquinol + NAD+ (R02964, EC 1.6.5.2). Catalysed by NAD(P)H dehydrogenase (quinone): CPA52_10150.
* 2-Polyprenyl-6-methoxyphenol <=> 2-Polyprenyl-6-methoxy-1,4-benzoquinone. 2-Polyprenyl-6-methoxyphenol + Oxygen <=> 2-Polyprenyl-6-methoxy-1,4-benzoquinone + H2O (R08773, EC 1.14.13.-). Catalysed by 2-octaprenyl-6-methoxyphenol hydroxylase: CPA52_03025.
* 2-Polyprenyl-6-methoxy-1,4-benzoquinone <=> 2-Polyprenyl-3-methyl-6-methoxy-1,4-benzoquinone. 2-Polyprenyl-6-methoxy-1,4-benzoquinone + S-Adenosyl-L-methionine <=> 2-Polyprenyl-3-methyl-6-methoxy-1,4-benzoquinone + S-Adenosyl-L-homocysteine (R08774). Catalysed by demethylmenaquinone methyltransferase / 2-methoxy-6-polyprenyl-1,4-benzoquinol methylase: CPA52_15585.
* 2-Polyprenyl-3-methyl-6-methoxy-1,4-benzoquinone <=> 2-Polyprenyl-3-methyl-5-hydroxy-6-methoxy-1,4-benzoquinone. 2-Polyprenyl-3-methyl-6-methoxy-1,4-benzoquinone + Reduced acceptor + Oxygen <=> 2-Polyprenyl-3-methyl-5-hydroxy-6-methoxy-1,4-benzoquinone + Acceptor + H2O (R08775, EC 1.14.13.-). Catalysed by 3-demethoxyubiquinol 3-hydroxylase: CPA52_10835.
* Links Ubiquinol and Ubiquinone. 2 Ubiquinol + Oxygen + 4 H+ <=> 2 Ubiquinone + 2 H2O + 4 H+ (R11325, EC 7.1.1.7). Catalysed by cytochrome bd ubiquinol oxidase subunit I: CPA52_05180; cytochrome bd ubiquinol oxidase subunit II: cydB (CPA52_05175).
* meso-2,6-Diaminoheptanedioate <=> UDP-N-acetylmuramoyl-L-alanyl-gamma-D-glutamyl-meso-2,6-diaminopimelate. ATP + UDP-N-acetylmuramoyl-L-alanyl-D-glutamate + meso-2,6-Diaminoheptanedioate <=> ADP + Orthophosphate + UDP-N-acetylmuramoyl-L-alanyl-gamma-D-glutamyl-meso-2,6-diaminopimelate (R02788, EC 6.3.2.13). Catalysed by UDP-N-acetylmuramoyl-L-alanyl-D-glutamate--2,6-diaminopimelate ligase: CPA52_13310.
* UDP-N-acetylmuramoyl-L-alanyl-gamma-D-glutamyl-meso-2,6-diaminopimelate <=> UDP-N-acetylmuramoyl-L-alanyl-D-glutamyl-6-carboxy-L-lysyl-D-alanyl-D-alanine. ATP + UDP-N-acetylmuramoyl-L-alanyl-gamma-D-glutamyl-meso-2,6-diaminopimelate + D-Alanyl-D-alanine <=> ADP + Orthophosphate + UDP-N-acetylmuramoyl-L-alanyl-D-glutamyl-6-carboxy-L-lysyl-D-alanyl-D-alanine (R04617, EC 6.3.2.10). Catalysed by UDP-N-acetylmuramoyl-tripeptide--D-alanyl-D-alanine ligase: murF (CPA52_13305).
* UDP-N-acetylmuramoyl-L-alanyl-D-glutamyl-6-carboxy-L-lysyl-D-alanyl-D-alanine <=> Undecaprenyl-diphospho-N-acetylmuramoyl-L-alanyl-D-glutamyl-meso-2,6-diaminopimeloyl-D-alanyl-D-alanine. UDP-N-acetylmuramoyl-L-alanyl-D-glutamyl-6-carboxy-L-lysyl-D-alanyl-D-alanine + di-trans,poly-cis-Undecaprenyl phosphate <=> UMP + Undecaprenyl-diphospho-N-acetylmuramoyl-L-alanyl-D-glutamyl-meso-2,6-diaminopimeloyl-D-alanyl-D-alanine (R05630, EC 2.7.8.13). Catalysed by phospho-N-acetylmuramoyl-pentapeptide-transferase: CPA52_13300.
* Undecaprenyl-diphospho-N-acetylmuramoyl-L-alanyl-D-glutamyl-meso-2,6-diaminopimeloyl-D-alanyl-D-alanine <=> Undecaprenyl-diphospho-N-acetylmuramoyl-(N-acetylglucosamine)-L-alanyl-D-glutamyl-meso-2,6-diaminopimeloyl-D-alanyl-D-alanine. Undecaprenyl-diphospho-N-acetylmuramoyl-L-alanyl-D-glutamyl-meso-2,6-diaminopimeloyl-D-alanyl-D-alanine + UDP-N-acetyl-alpha-D-glucosamine <=> Undecaprenyl-diphospho-N-acetylmuramoyl-(N-acetylglucosamine)-L-alanyl-D-glutamyl-meso-2,6-diaminopimeloyl-D-alanyl-D-alanine + UDP (R05032, EC 2.4.1.227). Catalysed by UDP-N-acetylglucosamine--N-acetylmuramyl-(pentapeptide) pyrophosphoryl-undecaprenol N-acetylglucosamine transferase: murG (CPA52_13285).
* UDP-glucose <=> D-Glucose 1-phosphate. UDP-glucose + H2O <=> UMP + D-Glucose 1-phosphate (R00287, EC 3.6.1.9). Catalysed by nucleoside triphosphate diphosphatase: CPA52_12010.
* Sucrose <=> D-Glucose + D-Fructose. Sucrose + H2O <=> D-Fructose + D-Glucose (R00801, EC 3.2.1.20). Catalysed by alpha-glucosidase: CPA52_07275, CPA52_15165.
* UDP-glucose <=> Cellulose. UDP-glucose + Cellulose <=> UDP + Cellulose (R02889, EC 2.4.1.12). Catalysed by cellulose synthase (UDP-forming): CPA52_04475.
* Cellobiose <=> D-Glucose. Cellobiose + H2O <=> 2 D-Glucose (R00306, EC 3.2.1.21). Catalysed by beta-glucosidase: CPA52_06755, CPA52_06905, CPA52_09210, CPA52_09230; beta-glucosidase: CPA52_06750, CPA52_06895.
* Cellulose <=> Cellodextrin. Cellulose + H2O <=> Cellulose + Cellodextrin (R11307, EC 3.2.1.4). Catalysed by endoglucanase: CPA52_09205.
* Cellodextrin <=> Cellobiose. Cellodextrin + (n-2) H2O <=> (n-2) D-Glucose + Cellobiose (R02887, EC 3.2.1.21). Catalysed by beta-glucosidase: CPA52_06755, CPA52_06905, CPA52_09210, CPA52_09230; beta-glucosidase: CPA52_06750, CPA52_06895.
* Cellodextrin <=> Cellobiose (R11308, EC 3.2.1.4). Catalysed by endoglucanase: CPA52_09205.
* beta-D-Glucoside <=> D-Glucose. beta-D-Glucoside + H2O <=> D-Glucose + ROH (R03527, EC 3.2.1.21). Catalysed by beta-glucosidase: CPA52_06755, CPA52_06905, CPA52_09210, CPA52_09230; beta-glucosidase: CPA52_06750, CPA52_06895.
* O-Succinyl-L-homoserine <=> 2-Oxobutanoate. O-Succinyl-L-homoserine + H2O <=> 2-Oxobutanoate + Succinate + Ammonia (R00999, EC 2.5.1.48). Catalysed by cystathionine gamma-synthase: metB.
* O-Succinyl-L-homoserine <=> L-Homocysteine. O-Succinyl-L-homoserine + Hydrogen sulfide <=> L-Homocysteine + Succinate (R01288, EC 2.5.1.48). Catalysed by cystathionine gamma-synthase: metB.
* L-Formylkynurenine <=> Formylanthranilate. L-Formylkynurenine + H2O <=> Formylanthranilate + L-Alanine (R03936, EC 3.7.1.3). Catalysed by kynureninase: kynU, CPA52_15740.
* Anthranilate <=> L-Kynurenine. L-Kynurenine + H2O <=> Anthranilate + L-Alanine (R00987, EC 3.7.1.3). Catalysed by kynureninase: kynU, CPA52_15740.
* Nicotinate D-ribonucleotide <=> Deamino-NAD+. Deamino-NAD+ + H2O <=> AMP + Nicotinate D-ribonucleotide (R03004, EC 3.6.1.22, 3.6.1.9). Catalysed by NAD+ diphosphatase: CPA52_05680; nucleoside triphosphate diphosphatase: CPA52_12010.
* Nicotinate D-ribonucleotide <=> Nicotinate D-ribonucleoside. Nicotinate D-ribonucleotide + H2O <=> Nicotinate D-ribonucleoside + Orthophosphate (R03346, EC 3.1.3.5). Catalysed by 5'/3'-nucleotidase: CPA52_12275; 5'-nucleotidase / UDP-sugar diphosphatase: CPA52_04450.
* NAD+ <=> NADP+. ATP + NAD+ <=> ADP + NADP+ (R00104, EC 2.7.1.23). Catalysed by NAD+ kinase: CPA52_09705.
* NAD+ <=> NADP+. NADPH + NAD+ <=> NADP+ + NADH (R00112, EC 1.6.1.1). Catalysed by NAD(P) transhydrogenase: CPA52_15430.
* dGDP <=> dGTP. dGTP + Pyruvate <=> dGDP + Phosphoenolpyruvate (R01858, EC 2.7.1.40). Catalysed by pyruvate kinase: pyk.
* dGDP <=> dGMP. ATP + dGMP <=> ADP + dGDP (R02090, EC 2.7.4.8). Catalysed by guanylate kinase: CPA52_14675.
* dCDP <=> dCMP. ATP + dCMP <=> ADP + dCDP (R01665, EC 2.7.4.25). Catalysed by CMP/dCMP kinase: CPA52_07660.
* 4-Methyl-2-oxopentanoate <=> L-Leucine. L-Leucine + H2O + NAD+ <=> 4-Methyl-2-oxopentanoate + Ammonia + NADH + H+ (R01088, EC 1.4.1.9). Catalysed by leucine dehydrogenase: CPA52_09975.
* Links Enzyme N6-(lipoyl)lysine + 4-Methyl-2-oxopentanoate and [Dihydrolipoyllysine-residue (2-methylpropanoyl)transferase] S-(3-methylbutanoyl)dihydrolipoyllysine. 4-Methyl-2-oxopentanoate + Enzyme N6-(lipoyl)lysine <=> [Dihydrolipoyllysine-residue (2-methylpropanoyl)transferase] S-(3-methylbutanoyl)dihydrolipoyllysine + CO2 (R01702, EC 1.2.4.4). Catalysed by 2-oxoisovalerate dehydrogenase E1 component subunit alpha: CPA52_08630; 2-oxoisovalerate dehydrogenase E1 component subunit beta: CPA52_08625.
* (Alginate)n <=> Oligouronide with 4-deoxy-alpha-L-erythro-hex-4-enopyranuronosyl group (R03706, EC 4.2.2.3). Catalysed by poly(beta-D-mannuronate) lyase: CPA52_10505.
* L-Alanine <=> Pyruvate. L-Alanine + NAD+ + H2O <=> Pyruvate + Ammonia + NADH + H+ (R00396, EC 1.4.1.1). Catalysed by alanine dehydrogenase: ald (CPA52_09095).
* L-Alanine <=> D-Alanine (R00401, EC 5.1.1.1). Catalysed by alanine racemase: alr (CPA52_03085).
* L-Arginine <=> D-Arginine (R00567, EC 5.1.1.10). Catalysed by amino-acid racemase: CPA52_04140.
* Indole <=> L-Tryptophan. L-Serine + Indole <=> L-Tryptophan + H2O (R00674, EC 4.2.1.20). Catalysed by tryptophan synthase alpha chain: CPA52_06985; tryptophan synthase beta chain: trpB.
* Pyridoxal phosphate <=> Pyridoxamine phosphate. Pyridoxamine phosphate + H2O + Oxygen <=> Pyridoxal phosphate + Ammonia + Hydrogen peroxide (R00277, EC 1.4.3.5). Catalysed by pyridoxamine 5'-phosphate oxidase: pdxH.
* O-Phospho-L-serine <=> L-Cysteine. O-Phospho-L-serine + Hydrogen sulfide <=> L-Cysteine + Orthophosphate (R07274, EC 2.5.1.47). Catalysed by cysteine synthase: cysK.
* Tryptamine <=> Indole-3-acetaldehyde. Tryptamine + H2O + Oxygen <=> Indole-3-acetaldehyde + Ammonia + Hydrogen peroxide (R02173, EC 1.4.3.4). Catalysed by monoamine oxidase: CPA52_06930.
* Thymine <=> Thymidine. Thymidine + Orthophosphate <=> Thymine + 2-Deoxy-D-ribose 1-phosphate (R01570, EC 2.4.2.2). Catalysed by purine/pyrimidine-nucleoside phosphorylase: CPA52_12355.
* dTTP <=> dTMP. dTTP + H2O <=> dTMP + Diphosphate (R11323, EC 3.6.1.9, 3.6.1.-). Catalysed by nucleoside triphosphate diphosphatase: CPA52_12010; nucleoside triphosphate pyrophosphatase: CPA52_14220.
* Thymidine <=> dTMP. dTMP + H2O <=> Thymidine + Orthophosphate (R01569, EC 3.1.3.5, 3.1.3.-). Catalysed by 5'/3'-nucleotidase: CPA52_12275; pyrimidine 5'-nucleotidase: CPA52_13250; 5'-nucleotidase / UDP-sugar diphosphatase: CPA52_04450.
* 7,8-Diaminononanoate <=> 8-Amino-7-(carboxyamino)nonanoate. 7,8-Diaminononanoate + CO2 <=> 8-Amino-7-(carboxyamino)nonanoate (R12933, EC 6.3.3.3). Catalysed by dethiobiotin synthetase: bioD.
* 3-Hydroxypimeloyl-CoA <=> 3-Oxopimeloyl-CoA. 3-Hydroxypimeloyl-CoA + NAD+ <=> 3-Oxopimeloyl-CoA + NADH + H+ (R05305, EC 1.1.1.35). Catalysed by 3-hydroxyacyl-CoA dehydrogenase / enoyl-CoA hydratase / 3-hydroxybutyryl-CoA epimerase: CPA52_11195; 3-hydroxyacyl-CoA dehydrogenase / enoyl-CoA hydratase / 3-hydroxybutyryl-CoA epimerase / enoyl-CoA isomerase: CPA52_15970.
* 3-Oxopimeloyl-CoA <=> Glutaryl-CoA. 3-Oxopimeloyl-CoA + CoA <=> Glutaryl-CoA + Acetyl-CoA (R05586, EC 2.3.1.16). Catalysed by acetyl-CoA acyltransferase: fadI, CPA52_15975.
* Biotin <=> Biotinyl-5'-AMP. ATP + Biotin <=> Diphosphate + Biotinyl-5'-AMP (R01074, EC 6.3.4.15). Catalysed by BirA family transcriptional regulator, biotin operon repressor / biotin---[acetyl-CoA-carboxylase] ligase: CPA52_15520.
* Biotinyl-5'-AMP <=> Holo-[carboxylase]. Biotinyl-5'-AMP + Apo-[carboxylase] <=> AMP + Holo-[carboxylase] (R05145, EC 6.3.4.15). Catalysed by BirA family transcriptional regulator, biotin operon repressor / biotin---[acetyl-CoA-carboxylase] ligase: CPA52_15520.
* HCO3- <=> CO2. HCO3- + H+ <=> CO2 + H2O (R10092, EC 4.2.1.1). Catalysed by carbonic anhydrase: CPA52_14580.
* Starch <=> alpha-D-Glucose. Starch + H2O <=> D-Glucose + Starch (R01790, EC 3.2.1.3). Catalysed by glucoamylase: CPA52_07305.
* Starch <=> Dextrin. Starch <=> Dextrin + Maltose (R02112, EC 3.2.1.1). Catalysed by alpha-amylase: CPA52_02715.
* Maltodextrin <=> Maltose. Maltodextrin + H2O <=> Maltose (R11262, EC 3.2.1.1). Catalysed by alpha-amylase: CPA52_02715.
* Maltose <=> D-Glucose. Maltose + H2O <=> 2 D-Glucose (R00028, EC 3.2.1.20). Catalysed by alpha-glucosidase: CPA52_07275, CPA52_15165.
* Tetrahydrobiopterin <=> 4a-Hydroxytetrahydrobiopterin. L-Phenylalanine + Tetrahydrobiopterin + Oxygen <=> L-Tyrosine + 4a-Hydroxytetrahydrobiopterin (R07211, EC 1.14.16.1). Catalysed by phenylalanine-4-hydroxylase: CPA52_05060.
* 4a-Hydroxytetrahydrobiopterin <=> Dihydrobiopterin. 4a-Hydroxytetrahydrobiopterin <=> Dihydrobiopterin + H2O (R04734, EC 4.2.1.96). Catalysed by 4a-hydroxytetrahydrobiopterin dehydratase: CPA52_05065.
* Tetrahydrobiopterin <=> 7,8-Dihydrobiopterin. Tetrahydrobiopterin + NADP+ <=> 7,8-Dihydrobiopterin + NADPH + H+ (R11765, EC 1.5.1.3). Catalysed by dihydrofolate reductase: CPA52_02150.
* Naringenin <=> Naringenin 7-O-beta-D-glucoside. Naringenin 7-O-beta-D-glucoside + H2O <=> Naringenin + beta-D-Glucose (R13081, EC 3.2.1.21). Catalysed by beta-glucosidase: CPA52_06755, CPA52_06905, CPA52_09210, CPA52_09230; beta-glucosidase: CPA52_06750, CPA52_06895.
* Tyramine <=> 4-Hydroxyphenylacetaldehyde. Tyramine + H2O + Oxygen <=> 4-Hydroxyphenylacetaldehyde + Ammonia + Hydrogen peroxide (R02382, EC 1.4.3.4). Catalysed by monoamine oxidase: CPA52_06930.
* (S)-4-Hydroxymandelonitrile <=> Dhurrin. Dhurrin + H2O <=> (S)-4-Hydroxymandelonitrile + beta-D-Glucose (R10035, EC 3.2.1.21). Catalysed by beta-glucosidase: CPA52_06755, CPA52_06905, CPA52_09210, CPA52_09230; beta-glucosidase: CPA52_06750, CPA52_06895.
* Reduced FMN <=> Prenylated FMNH2. Dimethylallyl phosphate + Reduced FMN <=> Prenylated FMNH2 + Orthophosphate (R11225, EC 2.5.1.129). Catalysed by flavin prenyltransferase: CPA52_03710.
* S-(Hydroxymethyl)glutathione <=> S-Formylglutathione. S-(Hydroxymethyl)glutathione + NAD+ <=> S-Formylglutathione + NADH + H+ (R06983, EC 1.1.1.284). Catalysed by S-(hydroxymethyl)glutathione dehydrogenase / alcohol dehydrogenase: CPA52_07450.
* S-Formylglutathione <=> Formate. S-Formylglutathione + H2O <=> Formate + Glutathione (R00527, EC 3.1.2.12). Catalysed by S-formylglutathione hydrolase: fghA (CPA52_07445).
* Molybdoenzyme molybdenum cofactor <=> Guanylyl molybdenum cofactor. Molybdoenzyme molybdenum cofactor + GTP <=> Guanylyl molybdenum cofactor + Diphosphate (R11581, EC 2.7.7.77). Catalysed by molybdenum cofactor guanylyltransferase: CPA52_09420.
* Dopamine <=> 3,4-Dihydroxyphenylacetaldehyde. Dopamine + H2O + Oxygen <=> 3,4-Dihydroxyphenylacetaldehyde + Ammonia + Hydrogen peroxide (R04300, EC 1.4.3.4). Catalysed by monoamine oxidase: CPA52_06930.
* 3-Methoxytyramine <=> 3-Methoxy-4-hydroxyphenylacetaldehyde. 3-Methoxytyramine + H2O + Oxygen <=> 3-Methoxy-4-hydroxyphenylacetaldehyde + Hydrogen peroxide + Ammonia (R04890, EC 1.4.3.4). Catalysed by monoamine oxidase: CPA52_06930.
* gamma-L-Glutamyl-L-cysteine <=> 5-Oxoproline + L-Cysteine (R02743, EC 4.3.2.9). Catalysed by gamma-glutamylcyclotransferase: CPA52_01840.
* 5-Oxoproline <=> L-Glutamate. ATP + 5-Oxoproline + 2 H2O <=> ADP + Orthophosphate + L-Glutamate (R00251, EC 3.5.2.9). Catalysed by 5-oxoprolinase (ATP-hydrolysing) subunit B: CPA52_07745; 5-oxoprolinase (ATP-hydrolysing) subunit C: CPA52_07740.
* Propanoate <=> Propanoyl-CoA. ATP + Propanoate + CoA <=> AMP + Diphosphate + Propanoyl-CoA (R00925, EC 6.2.1.1, 6.2.1.17). Catalysed by acetyl-CoA synthetase: acs; propionyl-CoA synthetase: prpE (CPA52_12915).
* Propanoate <=> Propanoyl phosphate. ATP + Propanoate <=> ADP + Propanoyl phosphate (R01353, EC 2.7.2.1). Catalysed by acetate kinase: CPA52_07190.
* myo-Inositol 4-phosphate <=> myo-Inositol. myo-Inositol 4-phosphate + H2O <=> myo-Inositol + Orthophosphate (R01186, EC 3.1.3.25). Catalysed by myo-inositol-1(or 4)-monophosphatase: CPA52_01775.
* N-Carbamoylputrescine <=> Putrescine. N-Carbamoylputrescine + H2O <=> Putrescine + CO2 + Ammonia (R01152, EC 3.5.1.53). Catalysed by N-carbamoylputrescine amidase: CPA52_06205.
* L-Noradrenaline <=> 3,4-Dihydroxymandelaldehyde. L-Noradrenaline + H2O + Oxygen <=> 3,4-Dihydroxymandelaldehyde + Ammonia + Hydrogen peroxide (R02532, EC 1.4.3.4). Catalysed by monoamine oxidase: CPA52_06930.
* 3,4-Dihydroxymandelaldehyde <=> L-Adrenaline. L-Adrenaline + H2O + Oxygen <=> 3,4-Dihydroxymandelaldehyde + Methylamine + Hydrogen peroxide (R02919, EC 1.4.3.4). Catalysed by monoamine oxidase: CPA52_06930.
* L-Metanephrine <=> 3-Methoxy-4-hydroxyphenylglycolaldehyde. L-Metanephrine + H2O + Oxygen <=> 3-Methoxy-4-hydroxyphenylglycolaldehyde + Hydrogen peroxide + Methylamine (R04894, EC 1.4.3.4). Catalysed by monoamine oxidase: CPA52_06930.
* 3,4-Dihydroxymandelaldehyde <=> 3,4-Dihydroxyphenylethyleneglycol. 3,4-Dihydroxyphenylethyleneglycol + NAD+ <=> 3,4-Dihydroxymandelaldehyde + NADH + H+ (R04880, EC 1.1.1.1). Catalysed by S-(hydroxymethyl)glutathione dehydrogenase / alcohol dehydrogenase: CPA52_07450.
* L-Normetanephrine <=> 3-Methoxy-4-hydroxyphenylglycolaldehyde. L-Normetanephrine + H2O + Oxygen <=> 3-Methoxy-4-hydroxyphenylglycolaldehyde + Ammonia + Hydrogen peroxide (R04893, EC 1.4.3.4). Catalysed by monoamine oxidase: CPA52_06930.
* L-Glutamate 5-semialdehyde <=> L-Glutamate. L-Glutamate 5-semialdehyde + NAD+ + H2O <=> L-Glutamate + NADH + H+ (R00245, EC 1.2.1.88). Catalysed by RHH-type transcriptional regulator, proline utilization regulon repressor / proline dehydrogenase / delta 1-pyrroline-5-carboxylate dehydrogenase: putA.
* 3'-Phosphoadenylyl sulfate <=> Adenylyl sulfate. 3'-Phosphoadenylyl sulfate + H2O <=> Adenylyl sulfate + Orthophosphate (R00508, EC 3.1.3.7). Catalysed by 3'(2'), 5'-bisphosphate nucleotidase: cysQ (CPA52_00755), cysQ (CPA52_01280).
* Lactose <=> alpha-D-Glucose + D-Galactose. Lactose + H2O <=> alpha-D-Glucose + D-Galactose (R01678, EC 3.2.1.23). Catalysed by beta-galactosidase: lacZ (CPA52_12840).
* Raffinose <=> Sucrose. Raffinose + H2O <=> D-Galactose + Sucrose (R01103, EC 3.2.1.22). Catalysed by alpha-galactosidase: CPA52_01130.
* Melibiose <=> D-Glucose. Melibiose + H2O <=> D-Galactose + D-Glucose (R01101, EC 3.2.1.22). Catalysed by alpha-galactosidase: CPA52_01130.
